One subsystem of XR_SR (itsamit/BovineGut), a genome-scale metabolic model of an organism or community that the file does not name: 3 reactions and 4 genes.
The model file names no subsystems; reactions are grouped by the subsystem or pathway that their identifiers have in BiGG, VMH, KEGG or MetaCyc, so a group may be only a fragment of its pathway.

1. ATP:glycerol 3-phosphotransferase, EC 2.7.1.30
   ATP + Glycerol <-> ADP + H+ + Glycerol-3-phosphate  (c0sr)
   Genes: fig|6666666.1104745.peg.2674 or fig|6666666.1104745.peg.2679

2. Glycerol:NAD+ oxidoreductase, EC 1.1.1.-, 1.1.1.1, 1.1.1.21
   NAD + Glycerol <-> NADH + H+ + D-Glyceraldehyde  (c0sr)
   Genes: fig|6666666.1104745.peg.243

3. Digalactosyl-diacylglycerol galactohydrolase, EC 3.2.1.22
   DGDG + H2O <-> MGDG + Galactose  (c0sr)
   Genes: fig|6666666.1104745.peg.213

Genes: fig|6666666.1104745.peg.2674, fig|6666666.1104745.peg.2679, fig|6666666.1104745.peg.243, fig|6666666.1104745.peg.213

Subsystem: Glycerolipid metabolism